Folate Metabolism in an organism or community that the file does not name
Subsystem of Empty model structure (qLSLab/integrate), a genome-scale metabolic model of an organism or community that the file does not name. It holds 13 reactions and 9 genes.
The model file names no subsystems; reactions are grouped by the subsystem or pathway that their identifiers have in BiGG, VMH, KEGG or MetaCyc, so a group may be only a fragment of its pathway.

1. DHFRL1 DHFR 5, EC 1.5.1.3
   folatem + NADPHm => dihydrofolatem + NADPm  (mitochondrium)
   Genes: G_ENSG00000228716 [HGNC:2861]

2. DHFRL1 DHFR 6, EC 1.5.1.3
   dihydrofolatem + Hm + NADPHm => NADPm + THFm  (mitochondrium)
   Genes: G_ENSG00000228716 [HGNC:2861]

3. mMTHFD1, EC 6.3.4.3
   ATPm + formatem + THFm => 10formylTHFm + ADPm + Pim  (mitochondrium)
   Genes: G_ENSG00000100714 [HGNC:7432] or G_ENSG00000120254 [HGNC:21055]

4. mMTHFD2, EC 1.5.1.15, 3.5.4.9
   10formylTHFm + Hm => H2Om + 5_10methenylTHFm  (mitochondrium)
   Genes: G_ENSG00000065911 [HGNC:7434]

5. mMTHFD3, EC 1.5.1.5
   5_10methenylTHFm + NADPHm => 5_10methyleneTHFm + NADPm  (mitochondrium)
   Genes: G_ENSG00000065911 [HGNC:7434] or G_ENSG00000100714 [HGNC:7432]

6. MTHFR, EC 1.5.1.20
   2 Hc + 5_10methyleneTHFc + NADPHc => 5methylTHFc + NADPc  (cytosol)
   Genes: G_ENSG00000177000 [HGNC:7436]

7. cMTHFD2, EC 1.5.1.6
   10formylTHFc + H2Oc + NADPc => CO2c + Hc + NADPHc + THFc  (cytosol)
   Genes: G_ENSG00000136010 [HGNC:26777] or G_ENSG00000144908 [HGNC:3978]

8. cMTHFD3, EC 1.5.1.15, 3.5.4.9
   10formylTHFc + Hc <=> H2Oc + 5_10methenylTHFc  (cytosol)
   Genes: G_ENSG00000100714 [HGNC:7432]

9. cMTHFD4, EC 1.5.1.5
   5_10methenylTHFc + NADPHc => 5_10methyleneTHFc + NADPc  (cytosol)
   Genes: G_ENSG00000100714 [HGNC:7432] or G_ENSG00000177000 [HGNC:7436]

10. cMTHFD5, EC 1.5.1.15
   5_10methenylTHFc + NADHc <=> 5_10methyleneTHFc + NADc  (cytosol)
   Genes: G_ENSG00000065911 [HGNC:7434] or G_ENSG00000163738 [HGNC:31865]

11. Formimidoyltransferase cyclodeaminase reversible, EC 4.3.1.4
   5forthfc + 2 Hc => 5_10methenylTHFc + NH3c  (cytosol)
   Genes: G_ENSG00000160282 [HGNC:3974]

12. cDHFR1, EC 1.5.1.3
   folatec + NADPHc => dihydrofolatec + NADPc  (cytosol)
   Genes: G_ENSG00000228716 [HGNC:2861]

13. cMTHFD1, EC 6.3.4.3
   ATPc + formatec + THFc => 10formylTHFc + ADPc + Pic  (cytosol)
   Genes: G_ENSG00000100714 [HGNC:7432]